Dioxin degradation in Pseudonocardia dioxanivorans (strain ATCC 55486 / DSM 44775 / JCM 13855 / CB1190)
Subsystem of Path2Models BMID000000141420, a genome-scale metabolic model of Pseudonocardia dioxanivorans (strain ATCC 55486 / DSM 44775 / JCM 13855 / CB1190). It holds 10 reactions and 31 genes.
The model assigns no subsystems; reactions are grouped by the KEGG pathway of their KEGG reaction, so a group may be only a fragment of its pathway. Arrows are two-way because the pipeline did not curate directions.

1. acetaldehyde:NAD+ oxidoreductase (CoA-acetylating), EC 1.2.1.10
   H(+) + NADH(2-) + acetyl-CoA(4-) <-> CoA + acetaldehyde + NAD(+)  (intracellular)
   Genes: Psed_4178 or MetaCyc_GHMF_6972_MONOMER or MetaCyc_GHMF_1409_MONOMER or MetaCyc_GHMF_1735_MONOMER or MetaCyc_GHMF_1927_MONOMER or MetaCyc_GHMF_2196_MONOMER or MetaCyc_GHMF_2545_MONOMER or MetaCyc_GHMF_2122_MONOMER or MetaCyc_GHMF_4218_MONOMER
   KEGG R00228

2. 4-hydroxy-2-oxopentanoate pyruvate-lyase (acetaldehyde-forming), EC 4.1.3.39
   pyruvate + acetaldehyde <-> 4-hydroxy-2-oxopentanoate  (intracellular)
   Genes: Psed_4179 or MetaCyc_GHMF_4219_MONOMER
   KEGG R00750

3. R02601, EC 4.2.1.-, 4.2.1.80
   H2O + 2-Hydroxy-2,4-pentadienoate <-> 4-hydroxy-2-oxopentanoate  (intracellular)
   Genes: MetaCyc_GHMF_2558_MONOMER or MetaCyc_GHMF_2559_MONOMER or MetaCyc_GHMF_4326_MONOMER or MetaCyc_GHMF_4334_MONOMER
   KEGG R02601

4. biphenyl,NADH2:oxygen oxidoreductase (2,3-hydroxylating), EC 1.14.12.18
   H(+) + NADH(2-) + biphenyl + dioxygen <-> (1S,2R)-3-phenylcyclohexa-3,5-diene-1,2-diol + NAD(+)  (intracellular)
   Genes: Psed_0810 or Psed_1441 or Psed_4208
   KEGG R05263

5. biphenyl,NADH:oxygen oxidoreductase (2,3-hydroxylating), EC 1.14.12.18
   H(+) + biphenyl + dioxygen + NADPH <-> (1S,2R)-3-phenylcyclohexa-3,5-diene-1,2-diol + NADP(+)  (intracellular)
   Genes: Psed_0810 or Psed_1441 or Psed_4208
   KEGG R05264

6. R05262, EC 1.14.12.18
   H(+) + dioxygen + NADPH + 4-chlorobiphenyl <-> NADP(+) + (1S,2R)-3-(4-chlorophenyl)cyclohexa-3,5-diene-1,2-diol  (intracellular)
   Genes: Psed_0810 or Psed_1441 or Psed_4208
   KEGG R05262

7. biphenyl,NADH:oxygen oxidoreductase (2,3-hydroxylating), EC 1.14.12.18
   H(+) + NADH(2-) + dioxygen + 4-chlorobiphenyl <-> (1S,2R)-3-(4-chlorophenyl)cyclohexa-3,5-diene-1,2-diol + NAD(+)  (intracellular)
   Genes: Psed_0810 or Psed_1441 or Psed_4208
   KEGG R05261

8. salicylate,NADH:oxygen oxidoreductase (1-hydroxylating, decarboxylating), EC 1.14.13.1
   2 H(+) + NADH(2-) + salicylate + dioxygen <-> CO(2) + catechol + H2O + NAD(+)  (intracellular)
   Genes: Psed_4437 or MetaCyc_GHMF_4479_MONOMER
   KEGG R00818

9. 4-Oxalocrotonate carboxy-lyase, EC 4.1.1.77
   H(+) + (3E)-2-oxohex-3-enedioate <-> CO(2) + 2-Hydroxy-2,4-pentadienoate  (intracellular)
   Genes: Psed_4292 or MetaCyc_GHMF_4333_MONOMER
   KEGG R02602

10. R03966, EC 5.3.2.-, 5.3.2.6
   (3E)-2-oxohex-3-enedioate <-> (3E)-2-oxohex-3-enedioate  (intracellular)
   Genes: Psed_2522 or Psed_4291 or Psed_5586 or MetaCyc_GHMF_2308_MONOMER or MetaCyc_GHMF_2546_MONOMER or MetaCyc_GHMF_2557_MONOMER or MetaCyc_GHMF_4332_MONOMER or MetaCyc_GHMF_5640_MONOMER or MetaCyc_GHMF_6027_MONOMER
   KEGG R03966

Genes: Psed_4179, MetaCyc_GHMF_4219_MONOMER, Psed_2522, Psed_4291, Psed_5586, MetaCyc_GHMF_2308_MONOMER, MetaCyc_GHMF_2546_MONOMER, MetaCyc_GHMF_2557_MONOMER, MetaCyc_GHMF_4332_MONOMER, MetaCyc_GHMF_5640_MONOMER, MetaCyc_GHMF_6027_MONOMER, Psed_4292, MetaCyc_GHMF_4333_MONOMER, Psed_4178, MetaCyc_GHMF_6972_MONOMER, MetaCyc_GHMF_1409_MONOMER, MetaCyc_GHMF_1735_MONOMER, MetaCyc_GHMF_1927_MONOMER, MetaCyc_GHMF_2196_MONOMER, MetaCyc_GHMF_2545_MONOMER, MetaCyc_GHMF_2122_MONOMER, MetaCyc_GHMF_4218_MONOMER, Psed_0810, Psed_1441, Psed_4208, Psed_4437, MetaCyc_GHMF_4479_MONOMER, MetaCyc_GHMF_2558_MONOMER, MetaCyc_GHMF_2559_MONOMER, MetaCyc_GHMF_4326_MONOMER, MetaCyc_GHMF_4334_MONOMER